Path2Models BMID000000142396: Lipoic acid metabolism
Organism: Mycobacterium tuberculosis UT205
4 reactions and 2 genes.
The model assigns no subsystems; reactions are grouped by the KEGG pathway of their KEGG reaction, so a group may be only a fragment of its pathway. Arrows are two-way because the pipeline did not curate directions.

1. protein N6-(octanoyl)lysine:sulfur sulfurtransferase (MNXR60506_i), EC 2.8.1.8
   2 5'-deoxyadenosine + 2 L-methionine zwitterion + a [lipoyl-carrier protein] N6-lipoyl-L-lysine ⇌ 2 S-adenosyl-L-methionine + Protein N6-(octanoyl)lysine + 2 a sulfur acceptor  (intracellular)
   Genes: UDA_2218

2. octanoyl-[acp]:protein N6-octanoyltransferase (MNXR48828_i), EC 2.3.1.181
   apoprotein + octanoyl-[acyl-carrier protein] ⇌ Protein N6-(octanoyl)lysine + holo-[acyl-carrier protein]  (intracellular)
   Genes: UDA_2217

3. lipoyl-[acp]:protein N6-lipoyltransferase (MNXR60508_i), EC 2.3.1.181
   holo-[acyl-carrier protein] + a [lipoyl-carrier protein] N6-lipoyl-L-lysine ⇌ Lipoyl-[acp] + apoprotein  (intracellular)
   Genes: UDA_2217

4. octanoyl-[acp]:sulfur sulfurtransferase (MNXR60507_i), EC 2.8.1.8
   2 5'-deoxyadenosine + 2 L-methionine zwitterion + Lipoyl-[acp] ⇌ 2 S-adenosyl-L-methionine + 2 a sulfur acceptor + octanoyl-[acyl-carrier protein]  (intracellular)
   Genes: UDA_2218